Cardiolipin Biosynthesis CL(22:6(4Z,7Z,10Z,13Z,16Z,19Z)/14:0/18:1(9Z)/18:1(9Z)) (SMP0673892)

Organism: Rattus norvegicus
Category: Metabolite Pathway / Metabolic
Propagated by homology from SMP0229997

Summary:
Cardiolipin (CL) is an important component of the inner mitochondrial membrane where it constitutes about 20% of the total lipid composition. It is essential for the optimal function of numerous enzymes that are involved in mitochondrial energy metabolism (Wikipedia). Cardiolipin biosynthesis occurs mainly in the mitochondria, but there also exists an alternative synthesis route for CDP-diacylglycerol that takes place in the endoplasmic reticulum. This second route may supplement this pathway. All membrane-localized enzymes are coloured dark green in the image. First, dihydroxyacetone phosphate (or glycerone phosphate) from glycolysis is used by the cytosolic enzyme glycerol-3-phosphate dehydrogenase [NAD(+)] to synthesize sn-glycerol 3-phosphate. Second, the mitochondrial outer membrane enzyme glycerol-3-phosphate acyltransferase esterifies an acyl-group to the sn-1 position of sn-glycerol 3-phosphate to form 1-acyl-sn-glycerol 3-phosphate (lysophosphatidic acid or LPA). Third, the enzyme 1-acyl-sn-glycerol-3-phosphate acyltransferase converts LPA into phosphatidic acid (PA or 1,2-diacyl-sn-glycerol 3-phosphate) by esterifying an acyl-group to the sn-2 position of the glycerol backbone. PA is then transferred to the inner mitochondrial membrane to continue cardiolipin synthesis. Fourth, magnesium-dependent phosphatidate cytidylyltransferase catalyzes the conversion of PA into CDP-diacylglycerol. Fifth, CDP-diacylglycerol--glycerol-3-phosphate 3-phosphatidyltransferase synthesizes phosphatidylglycerophosphate (PGP). Sixth, phosphatidylglycerophosphatase and protein-tyrosine phosphatase dephosphorylates PGP to form phosphatidylglycerol (PG). Last, cardiolipin synthase catalyzes the synthesis of cardiolipin by transferring a phosphatidyl group from a second CDP-diacylglycerol to PG. It requires a divalent metal cation cofactor.

References:
PMID 15057822, PMID 22673903, PMID 15489334, PMID 15632090